Pyrimidine metabolism in Helicobacter winghamensis (metagenomic species pangenome msp_0936c)
Subsystem of Gut microbiome atlas model msp_0936c, a genome-scale metabolic model of Helicobacter winghamensis (metagenomic species pangenome msp_0936c). It holds 27 reactions.
The model file names no subsystems; reactions are grouped by the subsystem or pathway that their identifiers have in BiGG, VMH, KEGG or MetaCyc, so a group may be only a fragment of its pathway.

1. rxn00107, EC 2.7.4.6
   ATP + 2'-Deoxy-5-hydroxymethylcytidine-5'-diphosphate ⇌ ADP + 2'-Deoxy-5-hydroxymethylcytidine-5'-triphosphate  (cytosol)

2. ATP:nucleoside-diphosphate phosphatransferase, EC 2.7.4.6
   ATP + UDP ⇌ ADP + UTP  (cytosol)

3. UTP:ammonia ligase(ADP-forming), EC 6.3.4.2
   ATP + NH3 + UTP ⇌ ADP + Phosphate + CTP + 2 H+  (cytosol)

4. CTP aminohydrolase, EC 3.5.4.13
   H2O + CTP + H+ → NH3 + UTP  (cytosol)

5. UTP:ammonia ligase(ADP-forming), EC 6.3.4.2
   H2O + ATP + L-Glutamine + UTP → ADP + Phosphate + L-Glutamate + CTP + 2 H+  (cytosol)

6. ATP:nucleoside-diphosphate phosphatransferase, EC 2.7.4.6
   ATP + CDP ⇌ ADP + CTP  (cytosol)

7. Cytidine-5'-monophosphate phosphoribo(deoxyribo)hydrolase, EC 3.2.2.10
   H2O + CMP ⇌ ribose-5-phosphate + Cytosine  (cytosol)

8. Cytidine-5'-monophosphate phosphohydrolase, EC 3.1.3.5, 3.1.3.5
   H2O + CMP → Phosphate + H+ + Cytidine  (cytosol)

9. Carbon-dioxide:L-glutamine amido-ligase (ADP-forming,, EC 6.3.5.5
   H2O + 2 ATP + L-Glutamine + H2CO3 → 2 ADP + Phosphate + L-Glutamate + H+ + Carbamoylphosphate  (cytosol)

10. Carbamoyl-phosphate:L-aspartate carbamoyltransferase, EC 2.1.3.2
   L-Aspartate + Carbamoylphosphate → Phosphate + 2 H+ + N-Carbamoyl-L-aspartate  (cytosol)

11. (S)-Dihydroorotate amidohydrolase, EC 3.5.2.3
   H2O + S-Dihydroorotate ⇌ H+ + N-Carbamoyl-L-aspartate  (cytosol)

12. N-Carbamoyl-beta-alanine amidohydrolase, EC 3.5.1.6
   H2O + 2 H+ + 3-Ureidopropanoate → CO2 + NH3 + beta-Alanine  (cytosol)

13. P1,P4-Bis(5'-nucleosyl)-tetraphosphate nucleotidohydrolase, EC 3.6.1.17
   H2O + UppppU → UTP + UMP  (cytosol)

14. ATP:nucleoside-phosphate phosphotransferase, EC 2.7.4.4, 2.7.4.14, 2.7.4.22, 2.7.4.-
   ATP + UMP ⇌ ADP + UDP  (cytosol)

15. Uridine 5'-monophosphate phosphohydrolase, EC 3.1.3.5, 3.1.3.5
   H2O + UMP → Phosphate + H+ + Uridine  (cytosol)

16. Orotidine-5'-phosphate carboxy-lyase, EC 4.1.1.23
   H+ + Orotidylic acid ⇌ CO2 + UMP  (cytosol)

17. ATP:dTMP phosphotransferase, EC 2.7.4.12, 2.7.4.9
   ATP + dTMP ⇌ ADP + dTDP  (cytosol)

18. 3-Ureidoisobutyrate amidohydrolase, EC 3.5.1.6
   H2O + 2 H+ + 3-Ureidoisobutyrate → CO2 + NH3 + 3-Aminoisobutanoate  (cytosol)

19. TRDR, EC 1.6.4.5, 1.8.1.9
   NADP + trdrd → NADPH + H+ + trdox  (cytosol)

20. 2'-Deoxyuridine 5'-diphosphate:oxidized-thioredoxin, EC 1.17.4.1
   UDP + trdrd → H2O + dUDP + trdox  (cytosol)

21. ATP:dTMP phosphotransferase, EC 2.7.4.4, 2.7.4.9
   ATP + dUMP ⇌ ADP + dUDP  (cytosol)

22. ATP:nucleoside-diphosphate phosphatransferase, EC 2.7.4.6
   ATP + dUDP ⇌ ADP + dUTP  (cytosol)

23. dUTP nucleotidohydrolase, EC 3.6.1.19, 3.6.1.23
   H2O + dUTP → PPi + dUMP  (cytosol)

24. 5'-nucleotidase (dUMP), EC 3.1.3.5, 3.1.3.5
   H2O + dUMP → Phosphate + H+ + Deoxyuridine  (cytosol)

25. (S)-Dihydroorotate:(acceptor) oxidoreductase, EC 1.3.1.14, 1.3.99.11, 1.3.3.2
   NADH + H+ + Orotate → NAD + S-Dihydroorotate  (cytosol)

26. (S)-dihydroorotate:quinone oxidoreductase, EC 1.3.5.2
   S-Dihydroorotate + Chinone → Orotate + Quinol  (cytosol)

27. Orotidine-5'-phosphate:pyrophosphate phosphoribosyltransferase, EC 2.4.2.10
   PRPP + Orotate → PPi + Orotidylic acid  (cytosol)